AGORA2 Bifidobacterium bifidum NCIMB 41171: Urea cycle
Organism: Bifidobacterium bifidum NCIMB 41171
5 reactions and 4 genes.

1. N-acetylglutamate synthase, EC 2.3.1.1
   Acetyl-CoA + L-glutamate => N-acetyl-L-glutamate(2-) + CoA + H+  (cytosol)
   Genes: 398513.5.584_19_1.peg or 398513.5.584_19_1.peg
   MetaNetX MNXR30582

2. Acetylornithine deacetylase, reversible, EC 3.5.1.14, 3.5.1.16
   N(2)-acetyl-L-ornithine + H2O <=> Acetate + Ornithine  (cytosol)
   Genes: 398513.5.582_8.peg
   MetaNetX MNXR30607

3. ornithine carbamoyltransferase, EC 2.1.3.3
   Carbamoyl phosphate + Ornithine <=> L-citrulline + H+ + phosphate  (cytosol)
   Genes: 398513.5.581_21.peg
   MetaNetX MNXR51003

4. N-acetyl-g-glutamyl-phosphate reductase, EC 1.2.1.38
   2-acetamido-5-oxopentanoate + NADP+ + phosphate <=> N-acetyl-L-gamma-glutamyl phosphate(3-) + H+ + NADPH  (cytosol)
   Genes: 398513.5.583_5.peg
   MetaNetX MNXR571

5. L-Glutamate 5-Semialdehyde Dehydratase (Spontaneous)
   L-Glutamate 5-semialdehyde => 1-Pyrroline-5-carboxylate + H2O + H+  (cytosol)
   Rhea 28237; KEGG R03314; MetaNetX MNXR99897